One subsystem of 495.31 (emmamglass/Bacterial_Pathogens_GENRE_Database), a genome-scale metabolic model of Neisseria elongata: 3 reactions and 3 genes.
The model file names no subsystems; reactions are grouped by the subsystem or pathway that their identifiers have in BiGG, VMH, KEGG or MetaCyc, so a group may be only a fragment of its pathway.
Identifiers like nel:NELON_09515 are KEGG genes, often of other species, which seem to stand in for this genome's matching genes.

1. 2-oxoacid dehydrogenase family protein, EC 2.3.1.61
   Glutaryl-CoA + Dihydrolipoamide ⇌ S-Glutaryldihydrolipoamide-E + CoA + H+  (cytosol)
   Genes: nel:NELON_09515

2. 2-Oxoglutarate Dehydrogenase E1 Component, Putative / Oxoglutarate Decarboxylase, Putative / Alpha-Ketoglutaric Dehydrogenase, Putative, EC 1.2.4.2
   Lipoamide + 2-Oxoadipate ⇌ CO2 + S-Glutaryldihydrolipoamide-E  (cytosol)
   Genes: nel:NELON_09520

3. glutarate-semialdehyde:NAD+ oxidoreductase, EC 1.2.1.20
   5-Oxopentanoate + H2O + NAD ⇌ Glutarate + NADH + 2 H+  (cytosol)
   Genes: nel:NELON_04485

Subsystem: Lysine degradation